Organism: Bos taurus
Category: Metabolite Pathway / Metabolic
Propagated by homology from SMP0021304

Description
A triglyceride (TG, triacylglycerol, TAG, or triacylglyceride) is an ester derived from glycerol and three fatty acids. Triglycerides are the main constituents of body fat in humans and other animals, as well as vegetable fat. They are also present in the blood to enable the bidirectional transference of adipose fat and blood glucose from the liver, and are a major component of human skin oils. (Wikipedia) De novo biosynthesis of triglycerides is also known as the phosphatidic acid pathway, and it is mainly associated with the liver and adipose tissue. All membrane-localized enzymes are coloured dark green in the image. First, dihydroxyacetone phosphate (or glycerone phosphate) from glycolysis is used by the cytosolic enzyme glycerol-3-phosphate dehydrogenase [NAD(+)] to synthesize sn-glycerol 3-phosphate. Second, the mitochondrial outer membrane enzyme glycerol-3-phosphate acyltransferase esterifies an acyl-group to the sn-1 position of sn-glycerol 3-phosphate to form 1-acyl-sn-glycerol 3-phosphate (lysophosphatidic acid or LPA). The next three steps are localized to the endoplasmic reticulum membrane. The enzyme 1-acyl-sn-glycerol-3-phosphate acyltransferase converts LPA into phosphatidic acid (1,2-diacyl-sn-glycerol 3-phosphate) by esterifying an acyl-group to the sn-2 position of the glycerol backbone. Next, magnesium-dependent phosphatidate phosphatase catalyzes the conversion of phosphatidic acid into diacylglycerol. Last, the enzyme diacylglycerol O-acyltransferase synthesizes triacylglycerol from diacylglycerol and a fatty acyl-CoA.

Proteins
Glycerol-3-phosphate dehydrogenase [NAD(+)], cytoplasmic (GPD1, Q5EA88)

Metabolites
Coenzyme A; DG(16:1(9Z)/14:1(9Z)/0:0); Dihydroxyacetone phosphate; Glycerol 3-phosphate; Hydrogen Ion; LysoPA(16:1(9Z)/0:0); Meadoyl-CoA; Myristoleoyl-CoA; NAD; NADH; PA(16:1(9Z)/14:1(9Z)); Palmitoleyl-CoA; Phosphate; TG(16:1(9Z)/14:1(9Z)/20:3(5Z,8Z,11Z)); Water

Reactions among these elements
1. Dihydroxyacetone phosphate + NADH => Glycerol 3-phosphate + NAD; enzyme: Glycerol-3-phosphate dehydrogenase [NAD(+)], cytoplasmic (GPD1)
2. Palmitoleyl-CoA + Glycerol 3-phosphate => Coenzyme A + LysoPA(16:1(9Z)/0:0); enzyme: Glycerol-3-phosphate acyltransferase (GNPAT), glycerol-3-phosphate acyltransferase
3. LysoPA(16:1(9Z)/0:0) + Myristoleoyl-CoA => Coenzyme A + PA(16:1(9Z)/14:1(9Z)); enzyme: 1-Acyl-sn-glycerol-3-phosphate acyltransferase
4. PA(16:1(9Z)/14:1(9Z)) + Water => DG(16:1(9Z)/14:1(9Z)/0:0) + Phosphate; enzyme: Phosphatidate phosphatase
5. DG(16:1(9Z)/14:1(9Z)/0:0) + Meadoyl-CoA => TG(16:1(9Z)/14:1(9Z)/20:3(5Z,8Z,11Z)) + Coenzyme A; enzyme: Diacylglycerol O-acyltransferase

References
PMID 16305752, PMID 16276094, PMID 11860120, PMID 19393038, PMID 11827942, PMID 12077321

Pathway: De Novo Triacylglycerol Biosynthesis TG(16:1(9Z)/14:1(9Z)/20:3(5Z,8Z,11Z)) (SMP0154511)